One subsystem of AGORA 1.03 Leuconostoc mesenteroides subsp. cremoris ATCC 19254, a genome-scale metabolic model of Leuconostoc mesenteroides subsp. cremoris ATCC 19254: 19 reactions and 11 genes.

1. dihydroxy-acid dehydratase (2,3-dihydroxy-3-methylbutanoate), EC 4.2.1.9
   (R)-2,3-Dihydroxy-3-methylbutanoate -> 3-methyl-2-oxobutanoate + H2O  (cytosol)
   Genes: 586220.3.peg.1092

2. 3-methyl-2-oxobutanoate synthase
   3-Carboxy-3-hydroxy-4-methylpentanoate + CoA + H+ <-> 3-methyl-2-oxobutanoate + Acetyl-CoA + H2O  (cytosol)
   Genes: 586220.3.peg.1101

3. Valine Transaminase, EC 2.6.1.42, 2.6.1.6
   2-Oxoglutarate + L-valine <-> 3-methyl-2-oxobutanoate + L-glutamate(1-)  (cytosol)
   Genes: 586220.3.peg.74

4. Isoleucine Transaminase, EC 2.6.1.42
   2-Oxoglutarate + L-isoleucine <-> 3-methyl-2-oxopentanoate + L-glutamate(1-)  (cytosol)
   Genes: 586220.3.peg.74

5. Leucine Transaminase, EC 2.6.1.42, 2.6.1.6, 2.6.1.67
   2-Oxoglutarate + L-leucine <-> 4-methyl-2-oxopentanoate + L-glutamate(1-)  (cytosol)
   Genes: 586220.3.peg.74

6. 3-isopropylmalate dehydrogenase (EC 1.1.1.85)
   3-Carboxy-2-hydroxy-4-methylpentanoate + NAD+ <-> 3-Carboxy-4-methyl-2-oxopentanoate + H+ + NADH  (cytosol)
   Genes: 586220.3.peg.1102 or (586220.3.peg.1287 and 586220.3.peg.1288)

7. 3-isopropylmalate dehydratase, EC 4.2.1.33
   3-Carboxy-2-hydroxy-4-methylpentanoate <-> 2-Isopropylmaleate + H2O  (cytosol)
   Genes: 586220.3.peg.1103 and 586220.3.peg.1104

8. 2-isopropylmalate hydratase, EC 4.2.1.33
   2-Isopropylmaleate + H2O <-> 3-Carboxy-3-hydroxy-4-methylpentanoate  (cytosol)
   Genes: 586220.3.peg.1103

9. ketol-acid reductoisomerase (2,3-dihydroxy-3-methylbutanoate), EC 1.1.1.383, 1.1.1.86
   (R)-2,3-Dihydroxy-3-methylbutanoate + NADP+ <-> (S)-2-Acetolactate + H+ + NADPH  (cytosol)
   Genes: 586220.3.peg.1079

10. 2-Acetolactate pyruvate-lyase (carboxylating), EC 2.2.1.6
   (S)-2-Acetolactate + Thiamine diphosphate <-> Hydroxy ethyl Thiamin diphosphate + pyruvate  (cytosol)
   Genes: 586220.3.peg.1077 and 586220.3.peg.1078

11. (S)-2-Aceto-2-hydroxybutanoate pyruvate-lyase (carboxylating)
   2-Oxobutanoate + Hydroxy ethyl Thiamin diphosphate <-> (S)-2-Aceto-2-hydroxybutanoate + Thiamine diphosphate  (cytosol)
   Genes: 586220.3.peg.1077 and 586220.3.peg.1078

12. (S)-2-Aceto-2-hydroxybutanoate isomerase
   (S)-2-Aceto-2-hydroxybutanoate <-> (R)-3-Hydroxy-3-methyl-2-oxopentanoate  (cytosol)
   Genes: 586220.3.peg.1079

13. (R)-2,3-Dihydroxy-3-methylpentanoate:NADP+ oxidoreductase
   (R)-2,3-Dihydroxy-3-methylpentanoate + NADP+ <-> (R)-3-Hydroxy-3-methyl-2-oxopentanoate + H+ + NADPH  (cytosol)
   Genes: 586220.3.peg.1079

14. ketol-acid reductoisomerase (2-Acetolactate), EC 1.1.1.86
   (S)-2-Aceto-2-hydroxybutanoate + H+ + NADPH <-> (R)-2,3-Dihydroxy-3-methylpentanoate + NADP+  (cytosol)
   Genes: 586220.3.peg.1079

15. Dihydroxy-acid dehydratase (2,3-dihydroxy-3-methylpentanoate), EC 4.2.1.9
   (R)-2,3-Dihydroxy-3-methylpentanoate -> 3-methyl-2-oxopentanoate + H2O  (cytosol)
   Genes: 586220.3.peg.1092

16. pyruvatethiamin diphosphate acetaldehydetransferase
   H+ + pyruvate + Thiamine diphosphate -> CO2 + Hydroxy ethyl Thiamin diphosphate  (cytosol)
   Genes: 586220.3.peg.1077 and 586220.3.peg.1078

17. Lipoamide synthase
   S-Acetyldihydrolipoamide + Thiamine diphosphate -> Hydroxy ethyl Thiamin diphosphate + lipoamide  (cytosol)

18. (S)-2-Acetolactate isomerase
   (S)-2-Acetolactate <-> 2-Oxo-3-hydroxyisovalerate  (cytosol)
   Genes: 586220.3.peg.1079

19. ketol-acid reductoisomerase (2,3-dihydroxy-3-methylbutanoate)
   (R)-2,3-Dihydroxy-3-methylbutanoate + NADP+ <-> 2-Oxo-3-hydroxyisovalerate + H+ + NADPH  (cytosol)
   Genes: 586220.3.peg.1079

Genes: 586220.3.peg.1079, 586220.3.peg.1101, 586220.3.peg.1077, 586220.3.peg.1078, 586220.3.peg.1092, 586220.3.peg.74, 586220.3.peg.1102, 586220.3.peg.1287, 586220.3.peg.1288, 586220.3.peg.1103, 586220.3.peg.1104

Subsystem: Valine, leucine, and isoleucine metabolism